One subsystem of AGORA2 Campylobacter coli LMG 9853, a genome-scale metabolic model of Campylobacter coli LMG 9853, version 2.01: 16 reactions and 18 genes.

1. O3-Acetyl-L-serine acetate-lyase (adding 3,4-dihydroxypyridin-1-yl)
   3,4-Dihydroxypyridine + O-Acetyl-L-serine <-> 3-(3,4-Dihydroxypyridin-1-yl)-L-alanine + Acetate + 2 H+  (cytosol)
   Genes: WP_002838713.1

2. O3-acetyl-L-serine:pyrazole 1-(2-amino-2-carboxyethyl)transferase
   O-Acetyl-L-serine + Pyrazole <-> Acetate + beta-Pyrazol-1-ylalanine + H+  (cytosol)
   Genes: kdsA [WP_002778320.1]

3. aspartate kinase, irreversible
   L-aspartate + ATP -> 4-Phospho-L-aspartate + ADP  (cytosol)
   Genes: 887307.3.1497.peg

4. aspartate-semialdehyde dehydrogenase, EC 1.2.1.11
   L-Aspartate 4-semialdehyde + NADP+ + phosphate <-> 4-Phospho-L-aspartate + H+ + NADPH  (cytosol)
   Genes: 887307.3.582_2.peg

5. choline dehydrogenase, EC 1.1.1.-, 1.1.1.1
   Choline + NAD+ -> betaine aldehyde + H+ + NADH  (cytosol)
   Genes: CCO81_RS05235 or WP_002838717.1

6. glycine cleavage complex, EC 2.1.2.10
   S-Aminomethyldihydrolipoylprotein + 5,6,7,8-Tetrahydrofolate -> Dihydrolipolprotein + 5,10-Methylenetetrahydrofolate + Ammonium  (cytosol)
   Genes: WP_002778539.1 or CCO81_RS05075

7. Glycine Hydroxymethyltransferase, Reversible, EC 2.1.2.1
   L-serine + 5,6,7,8-Tetrahydrofolate <-> Glycine + H2O + 5,10-Methylenetetrahydrofolate  (cytosol)
   Genes: 887307.3.268.peg

8. homoserine dehydrogenase (NADH), EC 1.1.1.3
   L-homoserine + NAD+ <-> L-Aspartate 4-semialdehyde + H+ + NADH  (cytosol)
   Genes: 887307.3.749.peg

9. homoserine dehydrogenase (NADPH), EC 1.1.1.3
   L-homoserine + NADP+ <-> L-Aspartate 4-semialdehyde + H+ + NADPH  (cytosol)
   Genes: 887307.3.749.peg

10. homoserine kinase, EC 2.7.1.39
   ATP + L-homoserine -> ADP + H+ + O-phosphonato-L-homoserine(2-)  (cytosol)
   Genes: 887307.3.847_6.peg

11. Threonine Synthase, EC 4.2.3.1
   H2O + O-phosphonato-L-homoserine(2-) -> phosphate + L-threonine  (cytosol)
   Genes: 887307.3.1674.peg

12. L-Threonine Deaminase, EC 4.3.1.19
   L-threonine -> 2-Oxobutanoate + Ammonium  (cytosol)
   Genes: 887307.3.1558_1.peg

13. O-carbamoyl-L-serine ammonia-lyase (decarboxylating; pyruvate-forming)
   H2O + H+ + O-Carbamoyl-L-serine <-> CO2 + 2 Ammonium + Pyruvate  (cytosol)
   Genes: FOC43_RS08010 [WP_002778921.1]

14. 3-Phospho-D-glycerateNAD+ 2-oxidoreductase, EC 1.1.1.95
   3-Phospho-D-glycerate + NAD+ <-> 3-phosphonatooxypyruvate(3-) + H+ + NADH  (cytosol)
   Genes: 887307.3.1406.peg

15. Phosphoserine Transaminase, EC 2.6.1.52
   3-phosphonatooxypyruvate(3-) + L-glutamate -> 2-Oxoglutarate + O-Phospho-L-serine  (cytosol)
   Genes: 887307.3.342_2.peg

16. Phosphoserine Phosphatase (L-Serine), EC 3.1.3.3
   H2O + O-Phospho-L-serine -> phosphate + L-serine  (cytosol)
   Genes: 887307.3.1160_4.peg or 887307.3.415_4.peg

Genes: WP_002838713.1, kdsA, 887307.3.582_2.peg, 887307.3.1497.peg, CCO81_RS05235, WP_002838717.1, WP_002778539.1, CCO81_RS05075, 887307.3.268.peg, 887307.3.749.peg, 887307.3.847_6.peg, FOC43_RS08010, 887307.3.1406.peg, 887307.3.342_2.peg, 887307.3.1160_4.peg, 887307.3.415_4.peg, 887307.3.1558_1.peg, 887307.3.1674.peg

Subsystem: Glycine, serine, alanine, and threonine metabolism